Prevotella_pallens_ATCC_700821 (opencobra/cobratoolbox): Cholesterol metabolism
Organism: Prevotella pallens ATCC 700821
4 reactions and 3 genes.

- Dimethylallyl diphosphate + Isopentenyl diphosphate -> Diphosphate + Geranyl diphosphate in the cytosol. dimethylallyltranstransferase (EC 2.5.1.1), encoded by (g.28900.CDS.1602 or g.28900.CDS.943) and unknown gene and (g.28900.CDS.943 or g.28900.CDS.1602) and (g.28900.CDS.943 or g.28900.CDS.1602).
- Isopentenyl diphosphate + Geranyl diphosphate -> Diphosphate + Farnesyl diphosphate in the cytosol. geranyltranstransferase (EC 2.5.1.10), encoded by ((g.28900.CDS.1602 or g.28900.CDS.943) and (g.28900.CDS.943 or g.28900.CDS.1602) and (g.28900.CDS.943 or g.28900.CDS.1602) and unknown gene) or (g.28900.CDS.943 or g.28900.CDS.1602).
- Isopentenyl diphosphate + Farnesyl diphosphate -> Diphosphate + 2-trans,6-trans,10-trans-geranylgeranyl diphosphate(3-) in the cytosol. farnesyltranstransferase (EC 2.5.1.29), encoded by g.28900.CDS.943 or g.28900.CDS.1602.
- Isopentenyl diphosphate + Farnesyl diphosphate -> Diphosphate + trans,trans,cis-Geranylgeranyl diphosphate in the cytosol. farnesyltranstransferase (trans,trans,cis-geranylgeranyl diphosphate-generating) (EC 2.5.1.-), encoded by g.28900.CDS.148.

Genes: g.28900.CDS.1602, g.28900.CDS.943, g.28900.CDS.148